One subsystem of YL58 (AGStecher/OMM12-Resource), a genome-scale metabolic model of Blautia producta: 3 reactions and 1 gene.

1. ATP:D-glucose 6-phosphotransferase, EC 2.7.1.1, 2.7.1.2
   D-Glucose + ATP -> H+ + ADP + D-glucose-6-phosphate  (cytosol)
   Genes: QQQ91997_1

2. ATP:beta-D-glucose 6-phosphotransferase, EC 2.7.1.1, 2.7.1.2
   beta-D-Glucose + ATP -> H+ + ADP + beta-D-Glucose 6-phosphate  (cytosol)
   Genes: QQQ91997_1

3. ATP:alpha-D-glucose 6-phosphotransferase, EC 2.7.1.1, 2.7.1.2
   ATP + ALPHA-D-GLUCOSE -> H+ + ADP + 6-O-phosphonato-alpha-D-glucopyranose  (cytosol)
   Genes: QQQ91997_1

Subsystem: trehalose degradation II (cytosolic)